One subsystem of Generic genome-scale metabolic model of Homo sapiens (QuantitativeBiology/ai-hackathon-humangem), a genome-scale metabolic model of Homo sapiens: 17 reactions and 12 genes.

1. medium-chain acyl-CoA dehydrogenase ((13Z)-eicosenoyl-CoA), EC 1.3.8.7, 1.3.8.8, 1.3.8.9, 1.3.99.-
   (13Z)-eicosenoyl-CoA + FAD -> FADH2 + trans,cis-2,13-eicosadienoyl-CoA  (mitochondria)
   Genes: ACADVL or ACADL or ACADM or ACAD9

2. hydroxyacyl-CoA dehydrogenase trifunctional multienzyme complex, EC 4.2.1.17
   H2O + trans,cis-2,13-eicosadienoyl-CoA -> 3(S)-hydroxy-13-cis-eicosenoyl-CoA  (mitochondria)
   Genes: HADHA

3. 3-hydroxyacyl-CoA dehydrogenase (3(S)-hydroxy-13-cis-eicosenoyl-CoA), EC 1.1.1.35, 1.1.1.211
   3(S)-hydroxy-13-cis-eicosenoyl-CoA + NAD+ -> 3-oxo-13-cis-eicosenoyl-CoA + H+ + NADH  (mitochondria)
   Genes: HSD17B10 and HADHA and HADH

4. acetyl-CoA C-acyltransferase (3-oxo-13-cis-eicosenoyl-CoA), EC 2.3.1.16, 1.1.1.211
   3-oxo-13-cis-eicosenoyl-CoA + CoA -> acetyl-CoA + cis-vaccenoyl-CoA  (mitochondria)
   Genes: HADHA and HADHB and ACAA2

5. medium-chain acyl-CoA dehydrogenase (cis-vaccenoyl-CoA), EC 1.3.8.7, 1.3.8.8, 1.3.8.9, 1.3.99.-
   cis-vaccenoyl-CoA + FAD -> FADH2 + trans,cis-octadeca-2,11-dienoyl-CoA  (mitochondria)
   Genes: ACADVL or ACADL or ACADM or ACAD9

6. hydroxyacyl-CoA dehydrogenase trifunctional multienzyme complex, EC 4.2.1.17
   H2O + trans,cis-octadeca-2,11-dienoyl-CoA -> (S)-3-hydroxy-11-cis-octadecenoyl-CoA  (mitochondria)
   Genes: HADHA

7. 3-hydroxyacyl-CoA dehydrogenase ((S)-3-hydroxy-11-cis-octadecenoyl-CoA), EC 1.1.1.35, 1.1.1.211
   (S)-3-hydroxy-11-cis-octadecenoyl-CoA + NAD+ -> 3-oxo-11-cis-octadecenoyl-CoA + H+ + NADH  (mitochondria)
   Genes: HSD17B10 and HADHA and HADH

8. acetyl-CoA C-acyltransferase (3-oxo-11-cis-octadecenoyl-CoA), EC 2.3.1.16, 1.1.1.211
   3-oxo-11-cis-octadecenoyl-CoA + CoA -> acetyl-CoA + palmitoleoyl-CoA  (mitochondria)
   Genes: HADHA and HADHB and ACAA2

9. medium-chain acyl-CoA dehydrogenase (palmitoleoyl-CoA), EC 1.3.8.7, 1.3.8.8, 1.3.8.9, 1.3.99.-
   FAD + palmitoleoyl-CoA -> FADH2 + trans,cis-hexadeca-2,9-dienoyl-CoA  (mitochondria)
   Genes: ACADVL or ACADL or ACADM or ACAD9
   Evidence: PMID 1047780, 8973539, 11135616

10. hydroxyacyl-CoA dehydrogenase trifunctional multienzyme complex, EC 4.2.1.17
   H2O + trans,cis-hexadeca-2,9-dienoyl-CoA -> (S)-3-hydroxypalmitoleoyl-CoA  (mitochondria)
   Genes: HADHA
   Evidence: PMID 9920399, 10407780, 9568246, 7923814

11. 3-hydroxyacyl-CoA dehydrogenase ((S)-3-hydroxypalmitoleoyl-CoA), EC 1.1.1.35, 1.1.1.211
   (S)-3-hydroxypalmitoleoyl-CoA + NAD+ -> 3-oxopalmitoleoyl-CoA + H+ + NADH  (mitochondria)
   Genes: HSD17B10 and HADHA and HADH
   Evidence: PMID 7923814, 8319713, 11427448, 9920399

12. acetyl-CoA C-acyltransferase (3-oxopalmitoleoyl-CoA), EC 2.3.1.16, 1.1.1.211
   3-oxopalmitoleoyl-CoA + CoA -> (7Z)-tetradecenoyl-CoA + acetyl-CoA  (mitochondria)
   Genes: HADHA and HADHB and ACAA2
   Evidence: PMID 7923814, 9920399, 9568246

13. medium-chain acyl-CoA dehydrogenase ((7Z)-tetradecenoyl-CoA), EC 1.3.8.7, 1.3.8.8, 1.3.8.9, 1.3.99.-
   (7Z)-tetradecenoyl-CoA + FAD -> FADH2 + trans,cis-myristo-2,7-dienoyl-CoA  (mitochondria)
   Genes: ACADVL or ACADL or ACADM or ACAD9
   Evidence: PMID 1047780, 8973539, 11135616

14. hydroxyacyl-CoA dehydrogenase trifunctional multienzyme complex, EC 4.2.1.17
   H2O + trans,cis-myristo-2,7-dienoyl-CoA -> cis-(3S)-hydroxytetradec-7-enoyl-CoA  (mitochondria)
   Genes: HADHA
   Evidence: PMID 9568246, 7923814, 9920399, 10407780

15. 3-hydroxyacyl-CoA dehydrogenase (cis-(3S)-hydroxytetradec-7-enoyl-CoA), EC 1.1.1.35, 1.1.1.211
   cis-(3S)-hydroxytetradec-7-enoyl-CoA + NAD+ -> 3-oxomyrist-7-enoyl-CoA + H+ + NADH  (mitochondria)
   Genes: HSD17B10 and HADHA and HADH
   Evidence: PMID 8319713, 11427448, 9920399, 7923814

16. acetyl-CoA C-acyltransferase (3-oxomyrist-7-enoyl-CoA), EC 2.3.1.16, 1.1.1.211
   3-oxomyrist-7-enoyl-CoA + CoA -> (5Z)-dodecenoyl-CoA + acetyl-CoA  (mitochondria)
   Genes: HADHA and HADHB and ACAA2
   Evidence: PMID 9920399, 9568246, 7923814

17. 3-cis-Dodecenoyl-CoA delta3-cis-delta2-trans-isomerase, EC 5.3.3.8, 5.3.3.-
   (2E)-dodecenoyl-CoA <-> (5Z)-dodecenoyl-CoA  (mitochondria)
   Genes: ECH1 or ECI1 or ECI2
   Evidence: PMID 8486162

Genes: ACADVL, ACADL, ACADM, ACAD9, HADHA, HSD17B10, HADH, HADHB, ACAA2, ECH1, ECI1, ECI2

Subsystem: Beta oxidation of unsaturated fatty acids (n-7) (mitochondrial)